Path2Models BMID000000141506: Atrazine degradation
Organism: Prochlorococcus marinus (strain NATL1A)
1 reaction and 3 genes.
The model assigns no subsystems; reactions are grouped by the KEGG pathway of their KEGG reaction, so a group may be only a fragment of its pathway. Arrows are two-way because the pipeline did not curate directions.

- 2 H(+) + urea + H2O <-> CO(2) + 2 NH4(+) in the intracellular. Urea amidohydrolase (EC 3.5.1.5), encoded by NATL1_19241 or NATL1_19251 or NATL1_19261.

Genes: NATL1_19241, NATL1_19251, NATL1_19261